NAD metabolism in Campylobacter coli 1957
Subsystem of AGORA2 Campylobacter coli 1957, a genome-scale metabolic model of Campylobacter coli 1957, version 2.01. It holds 12 reactions and 11 genes.

1. NAD Kinase, EC 2.7.1.23
   ATP + Nicotinamide adenine dinucleotide => ADP + proton + Nicotinamide adenine dinucleotide phosphate  (cytosol)
   Genes: CCO65_RS07870

2. NAD kinase (dTTP), EC 2.7.1.23
   dTTP + Nicotinamide adenine dinucleotide => dTDP + proton + Nicotinamide adenine dinucleotide phosphate  (cytosol)
   Genes: CCO65_RS07870

3. nicotinamide-nucleotide adenylyltransferase, EC 2.7.7.1, 2.7.7.18
   ATP + proton + NMN => Nicotinamide adenine dinucleotide + Diphosphate  (cytosol)
   Genes: CCO65_RS04590

4. NMN phosphatase, EC 3.1.3.2
   ADP + proton + NMN => ATP + N-Ribosylnicotinamide  (cytosol)
   Genes: CCO65_RS00810

5. Purine-Nucleoside Phosphorylase, EC 2.4.2.-, 2.4.2.1
   hydrogenphosphate + N-Ribosylnicotinamide <=> proton + Nicotinamide + alpha-D-Ribose 1-phosphate  (cytosol)
   Genes: FOC43_RS07225

6. nicotinamidase, EC 3.5.1.19
   Water + Nicotinamide => Nicotinate + Ammonium  (cytosol)
   Genes: CCO65_RS00720

7. NAPRTase, EC 2.4.2.11
   proton + Nicotinate + 5-Phospho-alpha-D-ribose 1-diphosphate => Nicotinate D-ribonucleotide + Diphosphate  (cytosol)
   Genes: FOC43_RS00735 or CCO65_RS03925 or FOC43_RS06360

8. Nicotinate-Nucleotide Adenylyltransferase, EC 2.7.7.1, 2.7.7.18
   ATP + proton + Nicotinate D-ribonucleotide => Deamino-NAD+ + Diphosphate  (cytosol)
   Genes: 887297.3.898_4.peg

9. NAD synthase (nh3), EC 6.3.1.5, 6.3.5.1
   ATP + Deamino-NAD+ + Ammonium => AMP + proton + Nicotinamide adenine dinucleotide + Diphosphate  (cytosol)
   Genes: 887297.3.319.peg

10. NAD Synthase (Glutamine-Hydrolysing), EC 6.3.5.1
   ATP + Deamino-NAD+ + L-glutamine + Water => AMP + L-glutamate + proton + Nicotinamide adenine dinucleotide + Diphosphate  (cytosol)
   Genes: purS

11. Nicotinate-nucleotide dimethylbenzimidazole phosphoribosyltransferase, EC 2.4.2.21
   5,6-Dimethylbenzimidazole + Nicotinate D-ribonucleotide => N1-(5-Phospho-alpha-D-ribosyl)-5,6-dimethylbenzimidazole + proton + Nicotinate  (cytosol)

12. nucleotide phosphatase, EC 2.4.2.1
   proton + Nicotinate + alpha-D-Ribose 1-phosphate <=> Nicotinate D-ribonucleoside + hydrogenphosphate  (cytosol)
   Genes: FOC43_RS07225

Genes: CCO65_RS07870, 887297.3.319.peg, purS, FOC43_RS00735, CCO65_RS03925, FOC43_RS06360, CCO65_RS04590, CCO65_RS00810, CCO65_RS00720, 887297.3.898_4.peg, FOC43_RS07225